bin_219 (David-Lee86/min-com-choc): ethanol degradation II
Organism: an organism or community that the file does not name
3 reactions and 6 genes.

1. Ethanol:NAD+ oxidoreductase (ALCOHOL-DEHYDROG-RXN)
   ethanol + NAD+ ⇌ acetaldehyde + NADH + H+  (cytosol)
   Genes: (bin_219_contig2_7198_7434_+) or (bin_219_contig19_9710_10741_-) or (bin_219_contig46_58502_59617_-) or (bin_219_contig2_7823_8293_+) or (bin_219_contig19_8701_9684_-)

2. Acetaldehyde:NAD+ oxidoreductase (RXN66-3)
   acetaldehyde + H2O + NAD+ → acetate + NADH + 2 H+  (cytosol)
   Genes: bin_219_contig26_38633_40171_+

3. Acetate:CoA ligase (AMP-forming) (ACETATE--COA-LIGASE-RXN)
   CoA + acetate + ATP ⇌ acetyl-CoA + diphosphate + AMP  (cytosol)

Genes: bin_219_contig26_38633_40171_+, bin_219_contig2_7198_7434_+, bin_219_contig19_9710_10741_-, bin_219_contig46_58502_59617_-, bin_219_contig2_7823_8293_+, bin_219_contig19_8701_9684_-